One subsystem of iAI563 (jopark/moorella_yarrowia), a genome-scale metabolic model of an organism or community that the file does not name: 120 reactions and 95 genes.

1. 4-amino-5-hydroxymethyl-2-methylpyrimidine synthetase
   Water + S-Adenosyl-L-methionine + 1-(5-phosphoribosyl)-5-aminoimidazole ⇌ L-Methionine + Carbon-monoxide + 4-Amino-5-phosphomethyl-2-methylpyrimidine + 5'-deoxyadenosine + Formate  (cytoplasm)
   Genes: (Moth_1401) or (Moth_1722 and Moth_1723)

2. hydroxymethylpyrimidine kinase (ATP), EC 2.7.1.49
   Adenosine-5'-triphosphate + 4-Amino-2-methyl-5-pyrimidinemethanol ⇌ Adenosine-5'-diphosphate + 4-Amino-5-phosphomethyl-2-methylpyrimidine  (cytoplasm)
   Genes: Moth_0867

3. ATP:4-amino-2-methyl-5-phosphomethylpyrimidine phosphotransferase, EC 2.7.4.7
   Adenosine-5'-triphosphate + 4-Amino-5-phosphomethyl-2-methylpyrimidine ⇌ Adenosine-5'-diphosphate + 2-Methyl-4-amino-5-hydroxymethylpyrimidinediphosphate  (cytoplasm)
   Genes: Moth_0867

4. thiamine-phosphate diphosphorylase, EC 2.5.1.3
   Proton + 4-methyl-5-(2-phosphoethyl)-thiazole + 2-Methyl-4-amino-5-hydroxymethylpyrimidinediphosphate ⇌ Pyrophosphate + thiamine-phosphate  (cytoplasm)
   Genes: (Moth_2162) or (Moth_0547)

5. thiamine-phosphate kinase, EC 2.7.4.16
   Adenosine-5'-triphosphate + thiamine-phosphate ⇌ Adenosine-5'-diphosphate + Thiaminediphosphate  (cytoplasm)
   Genes: (Moth_1157) or (Moth_0697)

6. ATP: 4-(Cytidine 5'-diphospho)-2-C-methyl-D-erythritol, EC 2.7.1.148
   Adenosine-5'-triphosphate + 4-cytidine5-diphospho-2-C-methyl-D-erythritol ⇌ Adenosine-5'-diphosphate + 2-phospho-4-cytidine5-diphospho-2-C-methyl-D-erythritol  (cytoplasm)
   Genes: Moth_0072

7. 2-C-methyl-D-erythritol 2,4-cyclodiphosphate synthase, EC 4.6.1.12
   2-phospho-4-cytidine5-diphospho-2-C-methyl-D-erythritol ⇌ Cytidylic-acid + 2-c-methyl-d-erythritol-2,4-cyclodiphosphate  (cytoplasm)
   Genes: Moth_2486

8. 4-hydroxy-3-methylbut-2-en-1-yl diphosphate synthase, EC 1.17.7.1
   Nicotinamideadeninedinucleotide-reduced + 2-c-methyl-d-erythritol-2,4-cyclodiphosphate → Water + Nicotinamideadeninedinucleotide + 1-hydroxy-2-methyl-2-E-butenyl4-diphosphate  (cytoplasm)
   Genes: Moth_1043

9. 1-hydroxy-2-methyl-2-(E)-butenyl 4-diphosphate reductase (dmpp), EC 1.17.1.2
   Proton + Nicotinamideadeninedinucleotide-reduced + 1-hydroxy-2-methyl-2-E-butenyl4-diphosphate → Water + Nicotinamideadeninedinucleotide + Dimethylallyldiphosphate  (cytoplasm)
   Genes: Moth_1329

10. Isopentenyl-diphosphate delta3-delta2-isomerase, EC 5.3.3.2
   Isopentenyldiphosphate ⇌ Dimethylallyldiphosphate  (cytoplasm)
   Genes: Moth_1328

11. Dimethylallyl-diphosphate:isopentenyl-diphosphate, EC 2.5.1.1
   Isopentenyldiphosphate + Dimethylallyldiphosphate → Pyrophosphate + Geranyldiphosphate  (cytoplasm)
   Genes: (Moth_1252) or (Moth_1513)

12. geranyltranstransferase, EC 2.5.1.1
   Isopentenyldiphosphate + Geranyldiphosphate → Pyrophosphate + trans,-trans-farnesyl diphosphate  (cytoplasm)
   Genes: (Moth_1252) or (Moth_1513)

13. farnesyltranstransferase, EC 2.5.1.29
   trans,-trans-farnesyl diphosphate + Isopentenyldiphosphate → Pyrophosphate + all-trans-Geranylgeranyl-pyrophosphate  (cytoplasm)
   Genes: (Moth_1513) or (Moth_1252)

14. Octaprenyl pyrophosphate synthase, EC 2.5.1.30
   trans,-trans-farnesyl diphosphate + 4 Isopentenyldiphosphate → 4 Pyrophosphate + all-trans-Octaprenyldiphosphate  (cytoplasm)
   Genes: (Moth_0158) or (Moth_1252) or (Moth_1513)

15. Hydroxybenzoate octaprenyltransferase, EC 2.5.1.139
   all-trans-Octaprenyldiphosphate + Hydroxybenzenecarboxylic-acid → Pyrophosphate + 3-Octaprenyl-4-hydroxybenzoate  (cytoplasm)
   Genes: Moth_0096

16. Octaprenyl-hydroxybenzoate decarboxylase, EC 4.1.1.-
   Proton + 3-Octaprenyl-4-hydroxybenzoate → Carbon-dioxide + 2-Octaprenylphenol  (cytoplasm)
   Genes: (Moth_0095) or (Moth_0094)

17. cobalt-precorrin-6 C5-methyltransferase, EC 2.1.1.-
   2 S-Adenosyl-L-methionine + Cobalt-precorrin-6B ⇌ Proton + Carbon-dioxide + 2 s-adenosyl-homocysteine + Cobalt-precorrin-7  (cytoplasm)
   Genes: Moth_1089

18. uroporphyrinogen methyltransferase, EC 2.1.1.107
   2 S-Adenosyl-L-methionine + uroporphyrinogen-iii ⇌ 2 Proton + 2 s-adenosyl-homocysteine + Dihydrosirohydrochlorin  (cytoplasm)
   Genes: Moth_1248

19. cobalt-precorrin-2 C20-methyltransferase, EC 2.1.1.151
   S-Adenosyl-L-methionine + Cobalt-sirohydrochlorin ⇌ Proton + s-adenosyl-homocysteine + Cobalt-precorrin-3  (cytoplasm)
   Genes: Moth_1091

20. cobalt-precorrin-3B C17-methyltransferase, EC 2.1.1.131
   S-Adenosyl-L-methionine + Cobalt-precorrin-3 ⇌ Proton + s-adenosyl-homocysteine + Cobalt-precorrin-4  (cytoplasm)
   Genes: Moth_1094

21. cobalt-precorrin-4 methyltransferase, EC 2.1.1.133
   S-Adenosyl-L-methionine + Cobalt-precorrin-4 ⇌ s-adenosyl-homocysteine + Cobalt-precorrin-5A  (cytoplasm)
   Genes: Moth_1092

22. precorrin-6A synthase, EC 2.1.1.195
   S-Adenosyl-L-methionine + Cobalt-precorrin-5B ⇌ Proton + s-adenosyl-homocysteine + Cobalt-precorrin-6A  (cytoplasm)
   Genes: Moth_1088

23. cobalt-precorrin-7 C15-methyltransferase, EC 2.1.1.196
   S-Adenosyl-L-methionine + Cobalt-precorrin-7 ⇌ s-adenosyl-homocysteine + Cobalt-precorrin-8  (cytoplasm)
   Genes: Moth_1090

24. S-adenosyl-L-methionine:precorrin-4 C11 methyltransferase, EC 2.1.1.133
   S-Adenosyl-L-methionine + Precorrin-4 ⇌ Proton + s-adenosyl-homocysteine + Precorrin-5  (cytoplasm)
   Genes: Moth_1092

25. S-Adenosyl-L-methionine:precorrin-3B C17-methyltransferase, EC 2.1.1.131
   S-Adenosyl-L-methionine + Precorrin-3B ⇌ 2 Proton + s-adenosyl-homocysteine + Precorrin-4  (cytoplasm)
   Genes: Moth_1094

26. S-Adenosyl-L-methionine:precorrin-4 C20-methyltransferase, EC 2.1.1.130
   Proton + S-Adenosyl-L-methionine + Dihydrosirohydrochlorin ⇌ s-adenosyl-homocysteine + Precorrin-3 A  (cytoplasm)
   Genes: Moth_1091

27. S-Adenosyl-L-methionine:1-precorrin-6Y C5,15-methyltransferase, EC 2.1.1.132
   2 S-Adenosyl-L-methionine + Precorrin-6B ⇌ 2 Proton + Carbon-dioxide + 2 s-adenosyl-homocysteine + Precorrin-8  (cytoplasm)
   Genes: Moth_1089 and Moth_1090

28. Coproporphyrinogen dehydrogenase, EC 1.3.3.3
   2 S-Adenosyl-L-methionine + CoproporphyrinogenIII ⇌ 2 L-Methionine + 2 Carbon-dioxide + 2 5'-deoxyadenosine + ProtoporphyrinogenIX  (cytoplasm)
   Genes: Moth_0582

29. Precorrin-8X 11,12-methylmutase, EC 5.4.1.2
   Proton + Precorrin-8 ⇌ Hydrogenobyrinic-acid  (cytoplasm)
   Genes: Moth_1097

30. hydrogenobyrinic-acid a,c-diamide synthase, EC 6.3.5.9
   Water + 2 Adenosine-5'-triphosphate + 2 L-Glutamine + Hydrogenobyrinic-acid ⇌ 2 L-Glutamate + Pyrophosphate + 2 Adenosine-5'-diphosphate + Hydrogenobyrinic-acid a,c-diamide  (cytoplasm)
   Genes: Moth_1100 and Moth_1168

31. hydroxyethylthiazole kinase, EC 2.7.1.50
   Adenosine-5'-triphosphate + 4-Methyl-5-2-hydroxyethyl-thiazole ⇌ Adenosine-5'-diphosphate + 4-methyl-5-(2-phosphoethyl)-thiazole  (cytoplasm)
   Genes: Moth_2017

32. NAD kinase, EC 2.7.1.23
   Adenosine-5'-triphosphate + Nicotinamideadeninedinucleotide ⇌ Nicotinamideadeninedinucleotidephosphate + Proton + Adenosine-5'-diphosphate  (cytoplasm)
   Genes: Moth_1509

33. ATP:pantothenate 4'-phosphotransferase, EC 2.7.1.33
   Adenosine-5'-triphosphate + Pantothenic acid ⇌ Adenosine-5'-diphosphate + D-4-Phosphopantothenate  (cytoplasm)
   Genes: Moth_0146

34. phosphopantothenate-cysteine ligase, EC 6.3.2.5
   Cytidine-triphosphate + L-Cysteine + D-4-Phosphopantothenate → Cytidylic-acid + Pyrophosphate + N-(-R-4-Phosphopantothenoyl)-L-cysteine  (cytoplasm)
   Genes: Moth_0893

35. N-[(R)-4'-Phosphopantothenoyl]-L-cysteine carboxy-lyase, EC 4.1.1.36
   Proton + N-(-R-4-Phosphopantothenoyl)-L-cysteine → Carbon-dioxide + Pantetheine4-phosphate  (cytoplasm)
   Genes: Moth_0893

36. ATP:pantetheine-4'-phosphate adenylyltransferase, EC 2.7.7.3
   Adenosine-5'-triphosphate + Pantetheine4-phosphate ⇌ Pyrophosphate + Dephospho-CoA  (cytoplasm)
   Genes: Moth_1871

37. ATP:dephospho-CoA 3'-phosphotransferase, EC 2.7.1.24
   Adenosine-5'-triphosphate + Dephospho-CoA → CoenzymeA + Adenosine-5'-diphosphate  (cytoplasm)
   Genes: Moth_1838

38. ATP:riboflavin 5'-phosphotransferase, EC 2.7.1.26
   Adenosine-5'-triphosphate + Riboflavin ⇌ Adenosine-5'-diphosphate + Flavin-mononucleotide  (cytoplasm)
   Genes: Moth_1054

39. adenosylcobyric acid synthase (glutamine-hydrolysing), EC 6.3.5.10
   4 Water + 4 Adenosine-5'-triphosphate + 4 L-Glutamine + Adenosylcobyrinic-acid a,c-diamide ⇌ 4 L-Glutamate + 4 Orthophosphoric-acid + 4 Proton + 4 Adenosine-5'-diphosphate + adenosyl-cobyric-acid  (cytoplasm)
   Genes: Moth_1098

40. adenosylcobinamide-phosphate synthase, EC 6.3.1.10
   Adenosine-5'-triphosphate + adenosyl-cobyric-acid + 1-Aminopropan-2-ol ⇌ Orthophosphoric-acid + Proton + Adenosine-5'-diphosphate + Adenosyl-cobinamide  (cytoplasm)
   Genes: Moth_1099

41. Cobinamide adenyltransferase, EC 2.5.1.17
   Adenosine-5'-triphosphate + Cobinamide ⇌ Tripolyphosphate + Adenosyl-cobinamide  (cytoplasm)
   Genes: Moth_1351

42. Adenosyl cobinamide kinase, EC 2.7.1.156
   Adenosine-5'-triphosphate + Adenosyl-cobinamide ⇌ Proton + Adenosine-5'-diphosphate + Adenosyl-cobinamide phosphate  (cytoplasm)
   Genes: Moth_1087

43. adenosylcobinamide-phosphate synthase, EC 6.3.1.10
   Adenosine-5'-triphosphate + adenosyl-cobyric-acid + (R)-1-Aminopropan-2-yl-phosphate ⇌ Orthophosphoric-acid + 2 Proton + Adenosine-5'-diphosphate + Adenosyl-cobinamide phosphate  (cytoplasm)
   Genes: Moth_1099

44. Adenosyl cobinamide phosphate guanyltransferase, EC 2.7.7.62
   Guanosine-5'-triphosphate + Proton + Adenosyl-cobinamide phosphate ⇌ Pyrophosphate + Adenosylcobinamide-GDP  (cytoplasm)
   Genes: Moth_1087

45. Adenosylcobalamin 5'-phosphate synthase, EC 2.7.8.26
   Adenosylcobinamide-GDP + N1-(alpha-D-ribosyl)-5,6-dimethylbenzimidazole ⇌ Guanylic-acid + Funacomide  (cytoplasm)
   Genes: Moth_1102

46. cob(I)alamin adenosyltransferase, EC 2.5.1.17
   Adenosine-5'-triphosphate + Cob(I)alamin ⇌ Funacomide + Tripolyphosphate  (cytoplasm)
   Genes: Moth_1351

47. L-threonine kinase, EC 2.7.1.177
   Adenosine-5'-triphosphate + L-Threonine ⇌ Adenosine-5'-diphosphate + L-Threonine-phosphate  (cytoplasm)
   Genes: Moth_1103

48. 6,7-Dimethyl-8-(1-D-ribityl)lumazine:6,7-dimethyl-8-(1-D-ribityl), EC 2.5.1.9
   3,4-Dihydroxy-2-butanone-4-phosphate + 4-1-D-Ribitylamino-5-aminouracil ⇌ 2 Water + Orthophosphoric-acid + Proton + 6-7-Dimethyl-8-1-D-ribityllumazine  (cytoplasm)
   Genes: Moth_0918

49. 6,7-Dimethyl-8-(1-D-ribityl)lumazine:6,7-dimethyl-8-(1-D-ribityl), EC 2.5.1.9
   2 6-7-Dimethyl-8-1-D-ribityllumazine → Riboflavin + 4-1-D-Ribitylamino-5-aminouracil  (cytoplasm)
   Genes: Moth_0916

50. ATP:selenide, water phosphotransferase, EC 2.7.9.3
   Water + Adenosine-5'-triphosphate + Hydrogen-selenide ⇌ Adenosine-5'-phosphate + Orthophosphoric-acid + 2 Proton + Selenophosphate  (cytoplasm)
   Genes: Moth_1625

51. 7,8-dihydropteroate:L-glutamate ligase (ADP-forming), EC 6.3.2.12
   Adenosine-5'-triphosphate + L-Glutamate + 7,8-Dihydropteroate → Orthophosphoric-acid + Proton + Adenosine-5'-diphosphate + 7-8-Dihydrofolate  (cytoplasm)
   Genes: Moth_0533

52. 5,6,7,8-Tetrahydrofolate:NADP+ oxidoreductase, EC 1.5.1.3
   Nicotinamideadeninedinucleotidephosphate + 5-6-7-8-Tetrahydrofolate ⇌ Nicotinamideadeninedinucleotidephosphate-reduced + Proton + 7-8-Dihydrofolate  (cytoplasm)
   Genes: Moth_0110

53. Dihydrofolate:NADP+ oxidoreductase, EC 1.5.1.3
   Nicotinamideadeninedinucleotidephosphate + 7-8-Dihydrofolate ⇌ Nicotinamideadeninedinucleotidephosphate-reduced + Folate  (cytoplasm)
   Genes: Moth_0110

54. 5-amino-6-(5-phosphoribitylamino)uracil:NADP+ 1'-oxidoreductase, EC 1.1.1.193
   Nicotinamideadeninedinucleotidephosphate + 5-Amino-6-5-phosphoribitylaminouracil ⇌ Nicotinamideadeninedinucleotidephosphate-reduced + Proton + 5-Amino-6-5-phosphoribosylaminouracil  (cytoplasm)
   Genes: Moth_0915

55. (R)-Pantoate:NADP+ 2-oxidoreductase, EC 1.1.1.169
   Nicotinamideadeninedinucleotidephosphate + R-Pantoate ⇌ Nicotinamideadeninedinucleotidephosphate-reduced + Proton + 2-Dehydropantoate  (cytoplasm)
   Genes: Moth_1350

56. 5,10-Methylenetetrahydrofolate:3-methyl-2-oxobutanoate, EC 2.1.2.11
   Water + 5-10-Methylenetetrahydrofolate + 2-keto-isovalerate ⇌ 5-6-7-8-Tetrahydrofolate + 2-Dehydropantoate  (cytoplasm)
   Genes: Moth_0121

57. Tetrahydrofolate:L-glutamate gamma-ligase (ADP-forming), EC 6.3.2.17
   Adenosine-5'-triphosphate + L-Glutamate + 5-6-7-8-Tetrahydrofolate → Orthophosphoric-acid + Proton + Adenosine-5'-diphosphate + THF-L-glutamate  (cytoplasm)
   Genes: Moth_0533

58. 1-Deoxy-D-xylulose-5-phosphate isomeroreductase, EC 1.1.1.267
   Nicotinamideadeninedinucleotidephosphate + 2-c-methyl-d-erythritol-4-phosphate ⇌ Nicotinamideadeninedinucleotidephosphate-reduced + Proton + 1-deoxy-D-xylulose5-phosphate  (cytoplasm)
   Genes: Moth_1041

59. thiazole phosphate synthesis
   Adenosine-5'-triphosphate + L-Tyrosine + L-Cysteine + 1-deoxy-D-xylulose5-phosphate → Water + Adenosine-5'-phosphate + L-Alanine + Pyrophosphate + Carbon-dioxide + 4-methyl-5-(2-phosphoethyl)-thiazole + 4-Hydroxy-benzyl-alcohol  (cytoplasm)
   Genes: (Moth_1403 and Moth_1734 and Moth_0198) or (Moth_1652 and Moth_1734 and Moth_0198) or (Moth_0199 and Moth_1734 and Moth_0198) or (Moth_2214 and Moth_1734 and Moth_0198)

60. L-glutamate-semialdehyde: NADP+, EC 1.2.1.70
   Nicotinamideadeninedinucleotidephosphate-reduced + Proton + L-Glutamyl-tRNA(Glu) ⇌ Nicotinamideadeninedinucleotidephosphate + tRNA(Glu) + L-Glutamate1-semialdehyde  (cytoplasm)
   Genes: Moth_1250

61. glutamate-1-semialdehyde aminotransferase, EC 5.4.3.8
   5-amino-levulinate ⇌ L-Glutamate1-semialdehyde  (cytoplasm)
   Genes: Moth_1244

62. precorrin-6A reductase, EC 1.3.1.54
   Nicotinamideadeninedinucleotidephosphate-reduced + Proton + Cobalt-precorrin-6A ⇌ Nicotinamideadeninedinucleotidephosphate + Cobalt-precorrin-6B  (cytoplasm)
   Genes: (Moth_1095) or (Moth_1223)

63. precorrin-6Y:NADP+ oxidoreductase, EC 1.3.1.54
   Nicotinamideadeninedinucleotidephosphate + Precorrin-6B ⇌ Nicotinamideadeninedinucleotidephosphate-reduced + Proton + Precorrin-6A  (cytoplasm)
   Genes: (Moth_1095) or (Moth_1223)

64. NAD kinase (GTP), EC 2.7.1.23
   Guanosine-5'-triphosphate + Nicotinamideadeninedinucleotide ⇌ Guanosine-diphosphate + Nicotinamideadeninedinucleotidephosphate + Proton  (cytoplasm)
   Genes: Moth_1509

65. NAD kinase (dATP), EC 2.7.1.23
   Deoxyadenosine-triphosphate + Nicotinamideadeninedinucleotide ⇌ Nicotinamideadeninedinucleotidephosphate + Proton + 2'-Deoxyadenosine-5'-diphosphate  (cytoplasm)
   Genes: Moth_1509

66. NAD kinase (dGTP), EC 2.7.1.23
   Deoxyguanosine-triphosphate + Nicotinamideadeninedinucleotide ⇌ Nicotinamideadeninedinucleotidephosphate + Proton + 2'-Deoxyguanosine-5'-diphosphate  (cytoplasm)
   Genes: Moth_1509

67. NAD kinase (dCTP), EC 2.7.1.23
   2'-Deoxycytidine-5'-triphosphate + Nicotinamideadeninedinucleotide ⇌ Nicotinamideadeninedinucleotidephosphate + Proton + 2'-Deoxycytidine-5'-diphosphate  (cytoplasm)
   Genes: Moth_1509

68. NAD kinase (dTTP), EC 2.7.1.23
   Deoxythymidine triphosphate + Nicotinamideadeninedinucleotide ⇌ Nicotinamideadeninedinucleotidephosphate + Proton + Deoxythymidine-5'-diphosphate  (cytoplasm)
   Genes: Moth_1509

69. 4-amino-4-deoxychorismate synthase, EC 2.6.1.85
   L-Glutamine + Chorismic-acid ⇌ L-Glutamate + 4-Amino-4-deoxychorismate  (cytoplasm)
   Genes: (Moth_1341) or (Moth_2108)

70. 4-amino-4-deoxychorismate pyruvate-lyase, EC 4.1.3.38
   4-Amino-4-deoxychorismate → Proton + Pyroracemic-acid + p-Aminobenzoate  (cytoplasm)
   Genes: Moth_2109

71. dihydropteroate synthase, EC 2.5.1.15
   6-hydroxymethyl-dihydropterin-pyrophosphate + p-Aminobenzoate → Pyrophosphate + 7,8-Dihydropteroate  (cytoplasm)
   Genes: Moth_0110

72. 1-Deoxy-D-xylulose-5-phosphate pyruvate-lyase (carboxylating), EC 2.2.1.7
   Proton + Pyroracemic-acid + Glyceraldehyde-3-phosphate → Carbon-dioxide + 1-deoxy-D-xylulose5-phosphate  (cytoplasm)
   Genes: Moth_1511

73. ATP:FMN adenylyltransferase, EC 2.7.7.2
   Adenosine-5'-triphosphate + Flavin-mononucleotide → Pyrophosphate + Flavinadeninedinucleotideoxidized  (cytoplasm)
   Genes: Moth_1054

74. Lumped reaction for glycoaldehyde degradation
   CoenzymeA + Hydroxyacetaldehyde → Water + Glycerol  (cytoplasm)

75. Lumped reaction for acetaldehyde degradation
   CoenzymeA + Acetaldehyde → Water + Glycerol  (cytoplasm) Closed in the default model.

76. O-Succinylbenzoate:CoA ligase (AMP-forming), EC 6.2.1.26
   Adenosine-5'-triphosphate + CoenzymeA + Proton + Succinylbenzoate → Adenosine-5'-phosphate + Pyrophosphate + Succinylbenzoyl-CoA  (cytoplasm)

77. O-Succinylbenzoyl-CoA 1,4-dihydroxy-2-naphthoate-lyase, EC 4.1.3.36
   Succinylbenzoyl-CoA → CoenzymeA + 1-4-Dihydroxy-2-naphthoate  (cytoplasm)

78. 1,4-dihydroxy-2-naphthoate octaprenyltransferase, EC 2.5.1.74
   Proton + all-trans-Octaprenyldiphosphate + 1-4-Dihydroxy-2-naphthoate → Pyrophosphate + Carbon-dioxide + 2-Demethylmenaquinol-8  (cytoplasm)
   Genes: Moth_0096

79. NADH dehydrogenase (demethylmenaquinone-8  0 protons), EC 1.6.5.3
   Proton + Nicotinamideadeninedinucleotide-reduced + 2-Demethylmenaquinone-8 ⇌ Nicotinamideadeninedinucleotide + 2-Demethylmenaquinol-8  (cytoplasm)
   Genes: Moth_0437

80. sirohydrochlorin dehydrogenase (NAD), EC 1.3.1.76
   Nicotinamideadeninedinucleotide + Dihydrosirohydrochlorin ⇌ Proton + Nicotinamideadeninedinucleotide-reduced + Sirohydrochlorin  (cytoplasm)
   Genes: (Moth_1251) or (Moth_1248)

81. 1-hydroxy-2-methyl-2-(E)-butenyl 4-diphosphate reductase (ipdp), EC 1.17.1.2
   Proton + Nicotinamideadeninedinucleotide-reduced + 1-hydroxy-2-methyl-2-E-butenyl4-diphosphate → Water + Nicotinamideadeninedinucleotide + Isopentenyldiphosphate  (cytoplasm)
   Genes: Moth_1329

82. NADH dehydrogenase (menaquinone-8  0 protons), EC 1.6.5.3
   Menaquinone-8 + Proton + Nicotinamideadeninedinucleotide-reduced ⇌ Nicotinamideadeninedinucleotide + Menaquinol-8  (cytoplasm)
   Genes: Moth_1887

83. cob(II)yrinic acid a,c-diamide reductase, EC 1.16.8.1
   Nicotinamideadeninedinucleotide-reduced + 2 Cob(II)yrinic-acid a,c-diamide → Nicotinamideadeninedinucleotide + Proton + 2 Cob(I)yrinic-acid a,c-diamide  (cytoplasm)
   Genes: Moth_1351

84. cob(I)yrinic acid a,c-diamide adenosyltransferase, EC 2.5.1.17
   Adenosine-5'-triphosphate + Proton + Cob(I)yrinic-acid a,c-diamide → Tripolyphosphate + Adenosylcobyrinic-acid a,c-diamide  (cytoplasm)
   Genes: Moth_1351

85. S-Adenosyl-L-methionine:uroporphyrin-III C-methyltransferase, EC 4.99.1.4
   2 Proton + Siroheme ⇌ Iron(2+) + Sirohydrochlorin  (cytoplasm)
   Genes: Moth_1251

86. sirohydrochlorin cobaltochelatase, EC 4.99.1.3
   2 Proton + Cobalt + Sirohydrochlorin ⇌ Cobalt-sirohydrochlorin  (cytoplasm)
   Genes: Moth_1096

87. precorrin-8X methylmutase, EC 5.4.1.2
   Cobalt-precorrin-8 ⇌ Cobyrinic-acid  (cytoplasm)
   Genes: Moth_1097

88. Cob(II)yrinate a,c-diamide synthase (glutamine-hydrolysing), EC 6.3.5.11
   Water + 2 Adenosine-5'-triphosphate + 2 L-Glutamine + Cobyrinic-acid → 2 L-Glutamate + Pyrophosphate + Proton + 2 Adenosine-5'-diphosphate + Cob(II)yrinic-acid a,c-diamide  (cytoplasm)
   Genes: Moth_1100 and Moth_1628

89. cobalt-precorrin-5 C1-methyltransferase, EC 3.7.1.12
   Water + Cobalt-precorrin-5A ⇌ Proton + Acetaldehyde + Cobalt-precorrin-5B  (cytoplasm)
   Genes: Moth_1093

90. L-Aspartate 1-carboxy-lyase, EC 4.1.1.11
   Aspartic acid + Proton → Carbon-dioxide + 3-Aminopropanoate  (cytoplasm)
   Genes: Moth_0142

91. (R)-Pantoate:beta-alanine ligase (AMP-forming), EC 6.3.2.1
   Adenosine-5'-triphosphate + 3-Aminopropanoate + R-Pantoate → Adenosine-5'-phosphate + Pyrophosphate + Pantothenic acid  (cytoplasm)
   Genes: Moth_0141

92. Biotin synthase, EC 2.8.1.6
   2 S-Adenosyl-L-methionine + Dethiobiotin + Sulfur → 2 L-Methionine + 2 5'-deoxyadenosine + Biotine  (cytoplasm)
   Genes: (Moth_0445) or (Moth_1735)

93. biotin-[acetyl-CoA-carboxylase] ligase, EC 6.2.1.11
   Adenosine-5'-triphosphate + Proton + Biotine → Pyrophosphate + Biotinyl-5-AMP  (cytoplasm)
   Genes: (Moth_0143) or (Moth_0343)

94. 3,4-Dihydroxy-2-butanone 4-phosphate synthase, EC 4.1.99.12
   D-Ribulose5-phosphate → Proton + Formate + 3,4-Dihydroxy-2-butanone-4-phosphate  (cytoplasm)
   Genes: Moth_0917

95. 5-Formyltetrahydrofolate cyclo-ligase (ADP-forming), EC 6.3.3.2
   Adenosine-5'-triphosphate + Folinic-acid → Orthophosphoric-acid + Adenosine-5'-diphosphate + 5-10-Methenyltetrahydrofolate  (cytoplasm)
   Genes: Moth_2140

96. GTP cyclohydrolase I, EC 3.5.4.16
   Water + Guanosine-5'-triphosphate → Proton + Formate + 7,8-Dihydroneopterin-3'-triphosphate  (cytoplasm)
   Genes: Moth_0408

97. alkalinephosphatase (Dihydroneopterin), EC 3.1.3.1
   3 Water + 7,8-Dihydroneopterin-3'-triphosphate → 3 Orthophosphoric-acid + 2 Proton + dihydro-neo-pterin  (cytoplasm)

98. dihydroneopterin aldolase, EC 4.1.2.25
   dihydro-neo-pterin → 6-hydroxymethyl-dihydropterin + Hydroxyacetaldehyde  (cytoplasm)
   Genes: Moth_0407

99. 2-amino-4-hydroxy-6-hydroxymethyldihydropteridine diphosphokinase, EC 2.7.6.3
   Adenosine-5'-triphosphate + 6-hydroxymethyl-dihydropterin → Adenosine-5'-phosphate + Proton + 6-hydroxymethyl-dihydropterin-pyrophosphate  (cytoplasm)
   Genes: Moth_0139

100. GTP cyclohydrolase II, EC 3.5.4.25
   3 Water + Guanosine-5'-triphosphate → Pyrophosphate + Proton + Formate + 2,5-diamino-6-hydroxy-4-(5-phosphoribosylamino)pyrimidine  (cytoplasm)
   Genes: Moth_0917

101. 2,5-Diamino-6-hydroxy-4-(5-phosphoribosylamino)-pyrimidine, EC 3.5.4.26
   Water + Proton + 2,5-diamino-6-hydroxy-4-(5-phosphoribosylamino)pyrimidine → Ammonium + 5-Amino-6-5-phosphoribosylaminouracil  (cytoplasm)
   Genes: Moth_0915

102. GTP:alpha-D-mannose-1-phosphate guanylyltransferase, EC 2.7.7.13
   Guanosine-5'-triphosphate + D-Mannose1-phosphate ⇌ Pyrophosphate + GDP-D-mannose  (cytoplasm)
   Genes: Moth_1925

103. CTP: 2-C-Methyl-D-erythritol 4-phosphate cytidylyltransferase, EC 2.7.7.60
   Cytidine-triphosphate + 2-c-methyl-d-erythritol-4-phosphate ⇌ Pyrophosphate + 4-cytidine5-diphospho-2-C-methyl-D-erythritol  (cytoplasm)
   Genes: Moth_2487

104. Nicotinamide amidohydrolase, EC 3.5.1.19
   Water + Nicotinamide → Ammonium + Nicotinate  (cytoplasm)
   Genes: Moth_0248

105. Nicotinate-nucleotide dimethylbenzimidazole phosphoribosyltransferase, EC 2.4.2.21
   NicotinateD-ribonucleotide + 5,6-Dimethylbenzimidazole ⇌ Proton + Nicotinate + alpha-Ribazole-5'-phosphate  (cytoplasm)
   Genes: (Moth_1101) or (Moth_1721)

106. alpha-ribazole 5-phosphate phosphatase, EC 3.1.3.73
   Water + alpha-Ribazole-5'-phosphate → Orthophosphoric-acid + Proton + N1-(alpha-D-ribosyl)-5,6-dimethylbenzimidazole  (cytoplasm)
   Genes: Moth_1105

107. nicotinate-nucleotide diphosphorylase (carboxylating), EC 2.4.2.19
   2 Proton + 5-phosphoribosyl-1-pyrophosphate + 2,3-Pyridinedicarboxylic-acid → Pyrophosphate + Carbon-dioxide + NicotinateD-ribonucleotide  (cytoplasm)
   Genes: Moth_1779

108. ATP:nicotinamide-nucleotide adenylyltransferase, EC 2.7.7.1
   Adenosine-5'-triphosphate + NicotinateD-ribonucleotide ⇌ Pyrophosphate + Deamido-NAD  (cytoplasm)
   Genes: Moth_0564

109. Deamino-NAD+:ammonia ligase (AMP-forming), EC 6.3.1.5
   Adenosine-5'-triphosphate + Ammonium + Deamido-NAD → Adenosine-5'-phosphate + Nicotinamideadeninedinucleotide + Pyrophosphate  (cytoplasm)
   Genes: Moth_0553

110. Deamido-NAD+:L-glutamine amido-ligase (AMP-forming), EC 6.3.5.1
   Water + Adenosine-5'-triphosphate + L-Glutamine + Deamido-NAD → L-Glutamate + Adenosine-5'-phosphate + Nicotinamideadeninedinucleotide + Pyrophosphate  (cytoplasm)
   Genes: Moth_0553

111. URFGTT, EC 2.1.1.201
   S-Adenosyl-L-methionine + 2-Octaprenyl-6-methoxy-1,4-benzoquinone → Proton + 2-Octaprenyl-3-methyl-6-methoxy-1,4-benzoquinone + s-adenosyl-homocysteine  (cytoplasm)
   Genes: Moth_1280

112. L-2-amino-3-oxobutanoate decarboxylation (spontaneous), EC 1.1.1.381
   Proton + (S)-2-Amino-3-oxobutanoic-acid → Carbon-dioxide + 1-Amino-2-propanone  (cytoplasm)

113. 6-Amino-2-oxohexanoate cyclation
   2-Oxo-6-aminocaproate → Water + Proton + delta1-Piperideine-2-carboxylate  (cytoplasm)

114. porphobilinogen synthase, EC 4.2.1.24
   2 5-amino-levulinate → 2 Water + Proton + Porphobilinogen  (cytoplasm)
   Genes: Moth_1246

115. hydroxymethylbilane synthase, EC 2.5.1.61
   Water + 4 Porphobilinogen → 4 Ammonium + Hydroxymethylbilane  (cytoplasm)
   Genes: Moth_1249

116. uroporphyrinogen-III synthase, EC 4.2.1.75
   Hydroxymethylbilane ⇌ Water + uroporphyrinogen-iii  (cytoplasm)
   Genes: Moth_1248

117. S-adenosylmethione:2-demethylmenaquinone methyltransferase, EC 2.1.1.163
   S-Adenosyl-L-methionine + 2-Demethylmenaquinone-8 → Menaquinone-8 + Proton + s-adenosyl-homocysteine  (cytoplasm)
   Genes: Moth_1280

118. Chorismate hydroxymutase, EC 5.4.4.2
   Chorismic-acid ⇌ Isochorismic-acid  (cytoplasm)

119. SHCHC synthase, EC 2.5.1.64
   Proton + alpha-Ketoglutaric-acid + Isochorismic-acid → Pyroracemic-acid + Carbon-dioxide + (1R,6R)-2-Succinyl-6-hydroxy-2,4-cyclohexadiene-1-carboxylate  (cytoplasm)

120. O-succinylbenzoate-CoA synthase, EC 4.2.1.-
   (1R,6R)-2-Succinyl-6-hydroxy-2,4-cyclohexadiene-1-carboxylate → Water + Succinylbenzoate  (cytoplasm)

Subsystem: Cofactor and Prosthetic Group Biosynthesis